# Pentose phosphate pathway - Pseudomonas sp. NyZ201
KEGG pathway psny00030
Organism: Pseudomonas sp. NyZ201 (Prokaryotes > Bacteria > other Gammaproteobacteria > Pseudomonas)
Derived from the reference map by orthology, which does not show that the pathway is active here.
Only part of this genome's gene assignments is listed here.
Class: Metabolism > Carbohydrate metabolism

[Pentose phosphate pathway, non-oxidative phase, fructose-6P => ribose-5P (module M00007, complete in this genome)]
1) D-Fructose 6-phosphate + D-Glyceraldehyde 3-phosphate <=> D-Erythrose 4-phosphate + D-Xylulose 5-phosphate. Reaction R01067.
2) D-Erythrose 4-phosphate + D-Fructose 6-phosphate <=> Sedoheptulose 7-phosphate + D-Glyceraldehyde 3-phosphate. Sedoheptulose 7-phosphate + D-Glyceraldehyde 3-phosphate <=> D-Erythrose 4-phosphate + D-Fructose 6-phosphate (R08575, EC 2.2.1.2). Catalysed by transaldolase: tal (ACPFMA_09025).
3) Sedoheptulose 7-phosphate + D-Glyceraldehyde 3-phosphate <=> D-Ribose 5-phosphate + D-Xylulose 5-phosphate. Reaction R01641.
4) D-Xylulose 5-phosphate <=> D-Ribulose 5-phosphate. D-Ribulose 5-phosphate <=> D-Xylulose 5-phosphate (R01529, EC 5.1.3.1). Catalysed by ribulose-phosphate 3-epimerase: rpe (ACPFMA_02675).
5) D-Ribulose 5-phosphate <=> D-Ribose 5-phosphate. D-Ribose 5-phosphate <=> D-Ribulose 5-phosphate (R01056, EC 5.3.1.6). Catalysed by ribose 5-phosphate isomerase A: rpiA (ACPFMA_01230).

[Entner-Doudoroff pathway, glucose-6P => glyceraldehyde-3P + pyruvate (module M00008, complete in this genome)]
1) beta-D-Glucose 6-phosphate => D-Glucono-1,5-lactone 6-phosphate. beta-D-Glucose 6-phosphate + NADP+ <=> D-Glucono-1,5-lactone 6-phosphate + NADPH + H+ (R02736, EC 1.1.1.363, 1.1.1.49). Catalysed by glucose-6-phosphate 1-dehydrogenase: zwf (ACPFMA_14390), zwf (ACPFMA_23370), zwf (ACPFMA_28400).
2) D-Glucono-1,5-lactone 6-phosphate => 6-Phospho-D-gluconate. D-Glucono-1,5-lactone 6-phosphate + H2O <=> 6-Phospho-D-gluconate (R02035, EC 3.1.1.31). Catalysed by 6-phosphogluconolactonase: pgl (ACPFMA_23365); 6-phosphogluconolactonase: ACPFMA_10835, ACPFMA_21870.
3) 6-Phospho-D-gluconate => 2-Dehydro-3-deoxy-6-phospho-D-gluconate. 6-Phospho-D-gluconate <=> 2-Dehydro-3-deoxy-6-phospho-D-gluconate + H2O (R02036, EC 4.2.1.12). Catalysed by phosphogluconate dehydratase: edd (ACPFMA_23420).
4) 2-Dehydro-3-deoxy-6-phospho-D-gluconate <=> D-Glyceraldehyde 3-phosphate + Pyruvate. Reaction R05605.

[Pentose phosphate pathway (Pentose phosphate cycle) (module M00004, partly present)]
1) beta-D-Glucose 6-phosphate => D-Glucono-1,5-lactone 6-phosphate. Reaction R02736 (zwf), as in step 1 of module M00008. Alternatively: beta-D-Glucose 6-phosphate + NAD+ <=> D-Glucono-1,5-lactone 6-phosphate + NADH + H+ (R10907, EC 1.1.1.363). Catalysed by glucose-6-phosphate 1-dehydrogenase: zwf.
2) D-Glucono-1,5-lactone 6-phosphate => 6-Phospho-D-gluconate. Reaction R02035 (pgl, ACPFMA_10835, ACPFMA_21870), as in step 2 of module M00008.
3) 6-Phospho-D-gluconate => D-Ribulose 5-phosphate. Reaction R01528 or R10221.
4) D-Ribulose 5-phosphate <=> D-Xylulose 5-phosphate. Reaction R01529 (rpe), as in step 4 of module M00007.
5) From the product of step 3: D-Ribulose 5-phosphate <=> D-Ribose 5-phosphate. Reaction R01056 (rpiA), as in step 5 of module M00007.
6) D-Ribose 5-phosphate + D-Xylulose 5-phosphate <=> Sedoheptulose 7-phosphate + D-Glyceraldehyde 3-phosphate. Reaction R01641.
7) Sedoheptulose 7-phosphate + D-Glyceraldehyde 3-phosphate <=> D-Erythrose 4-phosphate + D-Fructose 6-phosphate. Reaction R08575 (tal), as in step 2 of module M00007.
8) D-Erythrose 4-phosphate + D-Xylulose 5-phosphate <=> D-Fructose 6-phosphate + D-Glyceraldehyde 3-phosphate. Reaction R01067.
9) D-Fructose 6-phosphate <=> alpha-D-Glucose 6-phosphate. alpha-D-Glucose 6-phosphate <=> D-Fructose 6-phosphate (R13199, EC 5.3.1.9). Catalysed by glucose-6-phosphate isomerase: pgi (ACPFMA_04170).
10) alpha-D-Glucose 6-phosphate <=> beta-D-Glucose 6-phosphate (R02739, EC 5.3.1.9). Catalysed by glucose-6-phosphate isomerase: pgi.

[Further reactions]
  D-Fructose 1,6-bisphosphate <=> D-Glyceraldehyde 3-phosphate. D-Fructose 1,6-bisphosphate <=> Glycerone phosphate + D-Glyceraldehyde 3-phosphate (R01068, EC 4.1.2.13). Catalysed by fructose-bisphosphate aldolase, class II: fba (ACPFMA_26465).
  alpha-D-Glucose 6-phosphate <=> beta-D-Fructose 6-phosphate (R02740, EC 5.3.1.9). Catalysed by glucose-6-phosphate isomerase: pgi.
  D-Ribose <=> D-Ribose 5-phosphate. ATP + D-Ribose <=> ADP + D-Ribose 5-phosphate (R01051, EC 2.7.1.15). Catalysed by ribokinase: rbsK (ACPFMA_18560).
  alpha-D-Ribose 1-phosphate <=> D-Ribose 5-phosphate (R01057, EC 5.4.2.2). Catalysed by phosphoglucomutase: pgm (ACPFMA_13540).
  Deoxyribose <=> 2-Deoxy-D-ribose 5-phosphate. 2-Deoxy-D-ribose 5-phosphate + ADP <=> Deoxyribose + ATP (R02750, EC 2.7.1.15). Catalysed by ribokinase: rbsK.
  D-Ribose 1,5-bisphosphate => 5-Phospho-alpha-D-ribose 1-diphosphate. D-Ribose 1,5-bisphosphate + ATP <=> 5-Phospho-alpha-D-ribose 1-diphosphate + ADP (R06836, EC 2.7.4.23). Catalysed by ribose 1,5-bisphosphokinase: phnN (ACPFMA_20220).

[Modules complete in this genome]
  Pentose phosphate pathway, non-oxidative phase, fructose-6P => ribose-5P (M00007)
  Entner-Doudoroff pathway, glucose-6P => glyceraldehyde-3P + pyruvate (M00008)
